Path2Models BMID000000140808: N-Glycan biosynthesis
Organism: Rhodothermus marinus SG0.5JP17-172
1 reaction and 1 gene.
The model assigns no subsystems; reactions are grouped by the KEGG pathway of their KEGG reaction, so a group may be only a fragment of its pathway. Arrows are two-way because the pipeline did not curate directions.

reaction | equation | compartment | EC | gene rule | PMID
MNXR59218_i: GDPmannose:dolichyl-phosphate O-beta-D-mannosyltransferase | H(+) + GDP-alpha-D-mannose + Dolichyl phosphate <-> Dolichyl phosphate D-mannose + GDP(2-) | intracellular | 2.4.1.83 | Rhom172_1454 | -